L-valine biosynthesis in Enterobacter hormaechei
Subsystem of Enterobacter-Hormaechei (paromita98/RECONSTRUCTION-OF-GENOME-SCALE-METABOLIC-MODEL), a genome-scale metabolic model of Enterobacter hormaechei. It holds 21 reactions and 9 genes.

reaction | equation | compartment | EC | gene rule | PMID
rxn00806_c0: L-Leucine:2-oxoglutarate aminotransferase | 2-Oxoglutarate + L-Leucine ⇌ L-Glutamate + 4MOP | cytosol | 2.6.1.42 | - | -
rxn00903_c0: L-Valine:2-oxoglutarate aminotransferase | 2-Oxoglutarate + L-Valine ⇌ L-Glutamate + 3-Methyl-2-oxobutanoate | cytosol | 2.6.1.42 | - | -
rxn01575_c0: L-Isoleucine:2-oxoglutarate aminotransferase | 2-Oxoglutarate + L-Isoleucine ⇌ L-Glutamate + 3MOP | cytosol | 2.6.1.42 | - | -
rxn15466_c0: (R)-2,3-Dihydroxy-3-methylbutanoate:NADP+ oxidoreductase (isomerizing) | NADP + (2R)-2,3-dihydroxy-3-methylbutanoate ⇌ H+ + NADPH + (2S)-2-hydroxy-2-methyl-3-oxobutanoate | cytosol | 1.1.1.86, 1.1.1.89 | - | -
rxn15491_c0: (S)-2-Acetolactate pyruvate-lyase (carboxylating) | TPP + (2S)-2-hydroxy-2-methyl-3-oxobutanoate ⇌ Pyruvate + 2-Hydroxyethyl-ThPP | cytosol | 2.2.1.6, 4.1.3.18 | (NZ_CP035385_1_1179922_1181541 or NZ_CP035385_1_31207_32892 or NZ_CP035385_1_4676191_4674560 or NZ_CP035385_1_711461_713182) and NZ_CP035385_1_713187_713675 | -
rxn00003_c0: pyruvate:pyruvate acetaldehydetransferase (decarboxylating) | H+ + 2 Pyruvate → CO2 + ALCTT | cytosol | 2.2.1.6, 4.1.3.18 | (NZ_CP035385_1_1179922_1181541 or NZ_CP035385_1_31207_32892 or NZ_CP035385_1_4676191_4674560 or NZ_CP035385_1_711461_713182) and NZ_CP035385_1_713187_713675 | -
rxn02185_c0: 2-Acetolactate pyruvate-lyase (carboxylating) | ALCTT + TPP ⇌ Pyruvate + 2-Hydroxyethyl-ThPP | cytosol | 2.2.1.6, 4.1.3.18 | (NZ_CP035385_1_1179922_1181541 or NZ_CP035385_1_31207_32892 or NZ_CP035385_1_4676191_4674560 or NZ_CP035385_1_711461_713182) and NZ_CP035385_1_713187_713675 | -
rxn00011_c0: pyruvate:thiamin diphosphate acetaldehydetransferase (decarboxylating) | H+ + Pyruvate + TPP → CO2 + 2-Hydroxyethyl-ThPP | cytosol | 1.2.4.1 | ((NZ_CP035385_1_1179922_1181541 or NZ_CP035385_1_31207_32892 or NZ_CP035385_1_4676191_4674560 or NZ_CP035385_1_711461_713182) and NZ_CP035385_1_713187_713675) or NZ_CP035385_1_3354015_3352360 | -
rxn03194_c0: (S)-2-Aceto-2-hydroxybutanoate pyruvate-lyase (carboxylating) | 2-Hydroxyethyl-ThPP + 2-Oxobutyrate ⇌ TPP + 2-Aceto-2-hydroxybutanoate | cytosol | 2.2.1.6, 4.1.3.18 | (NZ_CP035385_1_1179922_1181541 or NZ_CP035385_1_31207_32892 or NZ_CP035385_1_4676191_4674560 or NZ_CP035385_1_711461_713182) and NZ_CP035385_1_713187_713675 | -
rxn03436_c0: (S)-2-Aceto-2-hydroxybutanoate:NADP+ oxidoreductase (isomerizing) | 2-Aceto-2-hydroxybutanoate ⇌ (R)-3-Hydroxy-3-methyl-2-oxopentanoate | cytosol | 1.1.1.86, 1.1.1.89 | - | -
rxn03435_c0: (R)-2,3-Dihydroxy-3-methylpentanoate:NADP+ oxidoreductase (isomerizing) | NADP + 2,3-Dihydroxy-3-methylvalerate ⇌ H+ + NADPH + (R)-3-Hydroxy-3-methyl-2-oxopentanoate | cytosol | 1.1.1.86, 1.1.1.89 | - | -
rxn08764_c0: ketol-acid reductoisomerase (2-Acetolactate) | H+ + NADPH + 2-Aceto-2-hydroxybutanoate ⇌ NADP + 2,3-Dihydroxy-3-methylvalerate | cytosol | 1.1.1.86, 1.1.1.89 | - | -
rxn03437_c0: (R)-2,3-Dihydroxy-3-methylpentanoate hydro-lyase | 2,3-Dihydroxy-3-methylvalerate → H2O + 3MOP | cytosol | 4.2.1.9 | NZ_CP035385_1_2838467_2836659 or NZ_CP035385_1_4673276_4671429 or NZ_CP035385_1_524389_526314 | -
rxn09889_c0: dihydroxy-acid dehydratase (2,3-dihydroxy-3-methylpentanoate) | 2,3-Dihydroxy-3-methylvalerate → H2O + (R)-2-Oxo-3-methylpentanoate | cytosol | 4.2.1.9 | NZ_CP035385_1_2838467_2836659 or NZ_CP035385_1_4673276_4671429 or NZ_CP035385_1_524389_526314 | -
rxn08043_c0: pyruvate:2-oxobutanoate acetaldehydetransferase (decarboxylating) | H+ + Pyruvate + 2-Oxobutyrate → CO2 + 2-Aceto-2-hydroxybutanoate | cytosol | 2.2.1.6, 4.1.3.18 | (NZ_CP035385_1_1179922_1181541 or NZ_CP035385_1_31207_32892 or NZ_CP035385_1_4676191_4674560 or NZ_CP035385_1_711461_713182) and NZ_CP035385_1_713187_713675 | -
rxn15021_c0: pyruvate:pyruvate acetaldehydetransferase (decarboxylating) | H+ + 2 Pyruvate → CO2 + (2S)-2-hydroxy-2-methyl-3-oxobutanoate | cytosol | 2.2.1.6, 4.1.3.18 | (NZ_CP035385_1_1179922_1181541 or NZ_CP035385_1_31207_32892 or NZ_CP035385_1_4676191_4674560 or NZ_CP035385_1_711461_713182) and NZ_CP035385_1_713187_713675 | -
rxn15511_c0: (S)-2-Acetolactate methylmutase | (2S)-2-hydroxy-2-methyl-3-oxobutanoate ⇌ 2-Oxo-3-hydroxyisovalerate | cytosol | 1.1.1.86, 1.1.1.89 | - | -
rxn03068_c0: (R)-2,3-Dihydroxy-3-methylbutanoate:NADP+ oxidoreductase (isomerizing) | NADP + 2,3-Dihydroxy-isovalerate ⇌ H+ + NADPH + 2-Oxo-3-hydroxyisovalerate | cytosol | 1.1.1.86, 1.1.1.89 | - | -
rxn02186_c0: 2,3-Dihydroxy-3-methylbutanoate:NADP+ oxidoreductase (isomerizing) | H+ + ALCTT + NADPH → NADP + 2,3-Dihydroxy-isovalerate | cytosol | 1.1.1.86, 1.1.1.89 | - | -
rxn00898_c0: 2,3-Dihydroxy-3-methylbutanoate hydro-lyase | 2,3-Dihydroxy-isovalerate → H2O + 3-Methyl-2-oxobutanoate | cytosol | 4.2.1.9 | NZ_CP035385_1_2838467_2836659 or NZ_CP035385_1_4673276_4671429 or NZ_CP035385_1_524389_526314 | -
rxn15467_c0: (R)-2,3-Dihydroxy-3-methylbutanoate hydro-lyase | (2R)-2,3-dihydroxy-3-methylbutanoate → H2O + 3-Methyl-2-oxobutanoate | cytosol | 4.2.1.9 | NZ_CP035385_1_2838467_2836659 or NZ_CP035385_1_4673276_4671429 or NZ_CP035385_1_524389_526314 | -

Genes: NZ_CP035385_1_1179922_1181541, NZ_CP035385_1_31207_32892, NZ_CP035385_1_4676191_4674560, NZ_CP035385_1_711461_713182, NZ_CP035385_1_713187_713675, NZ_CP035385_1_3354015_3352360, NZ_CP035385_1_2838467_2836659, NZ_CP035385_1_4673276_4671429, NZ_CP035385_1_524389_526314